One subsystem of Lactobacillus reuteri strain 601g (Tjmoutinho/Lactobacillus), a genome-scale metabolic model of Limosilactobacillus reuteri: 3 reactions and 2 genes.
The model file names no subsystems; reactions are grouped by the subsystem or pathway that their identifiers have in BiGG, VMH, KEGG or MetaCyc, so a group may be only a fragment of its pathway.

1. rxn03366, EC 1.2.1.-
   H2O + NADP + 5-(2'-Formylethyl)-4,6-dihydroxypicolinate <=> NADPH + 2 H+ + 5-(2'-Carboxyethyl)-4,6-dihydroxypicolinate  (cytosol)
   Genes: 1598_._320_._peg_._246

2. rxn03365, EC 1.2.1.-
   H2O + NAD + 5-(2'-Formylethyl)-4,6-dihydroxypicolinate <=> NADH + 2 H+ + 5-(2'-Carboxyethyl)-4,6-dihydroxypicolinate  (cytosol)
   Genes: 1598_._320_._peg_._246

3. Indole-3-acetamide amidohydrolase, EC 3.5.1.4
   H2O + Indole-3-acetamide => NH3 + Indoleacetate  (cytosol)
   Genes: 1598_._320_._peg_._719

Subsystem: Tryptophan metabolism